A KEGG organism pathway
Organism: Fulvitalea axinellae (Prokaryotes > Bacteria > Bacteroidota > Fulvitalea) (part 1 of 2)
Derived from the reference map by orthology, which does not show that the pathway is active here.

Reaction sequence 1:
1) Pyruvate <=> (S)-2-Acetolactate. (S)-2-Acetolactate + CO2 <=> 2 Pyruvate (R00226, EC 2.2.1.6). Catalysed by acetolactate synthase I/II/III large subunit: FUAX_09610, ilvB (FUAX_23220); acetolactate synthase I/III small subunit: ilvH (FUAX_23210).
2) (S)-2-Acetolactate <=> 3-Hydroxy-3-methyl-2-oxobutanoic acid (R05071, EC 1.1.1.86). Catalysed by ketol-acid reductoisomerase: ilvC (FUAX_41650).
3) 3-Hydroxy-3-methyl-2-oxobutanoic acid <=> (R)-2,3-Dihydroxy-3-methylbutanoate. (R)-2,3-Dihydroxy-3-methylbutanoate + NADP+ <=> 3-Hydroxy-3-methyl-2-oxobutanoic acid + NADPH + H+ (R04440, EC 1.1.1.86). Catalysed by ketol-acid reductoisomerase: ilvC.
Alternative to steps 2-3: (S)-2-Acetolactate => (R)-2,3-Dihydroxy-3-methylbutanoate. (R)-2,3-Dihydroxy-3-methylbutanoate + NADP+ <=> (S)-2-Acetolactate + NADPH + H+ (R04439, EC 1.1.1.86). Catalysed by ketol-acid reductoisomerase: ilvC.
4) (R)-2,3-Dihydroxy-3-methylbutanoate <=> 3-Methyl-2-oxobutanoic acid. (R)-2,3-Dihydroxy-3-methylbutanoate <=> 3-Methyl-2-oxobutanoic acid + H2O (R04441, EC 4.2.1.9). Catalysed by dihydroxy-acid dehydratase: ilvD (FUAX_23230).
5) 3-Methyl-2-oxobutanoic acid <=> L-Valine. L-Valine + 2-Oxoglutarate <=> 3-Methyl-2-oxobutanoic acid + L-Glutamate (R01214, EC 2.6.1.42). Catalysed by branched-chain amino acid aminotransferase: FUAX_11600, FUAX_32330.
6) New starting compound: 2-Oxobutanoate <=> (S)-2-Aceto-2-hydroxybutanoate. Pyruvate + 2-Oxobutanoate <=> (S)-2-Aceto-2-hydroxybutanoate + CO2 (R08648, EC 2.2.1.6). Catalysed by acetolactate synthase I/II/III large subunit: FUAX_09610, ilvB; acetolactate synthase I/III small subunit: ilvH.
7) (S)-2-Aceto-2-hydroxybutanoate <=> (R)-3-Hydroxy-3-methyl-2-oxopentanoate (R05069, EC 1.1.1.86). Catalysed by ketol-acid reductoisomerase: ilvC.
8) (R)-3-Hydroxy-3-methyl-2-oxopentanoate <=> (R)-2,3-Dihydroxy-3-methylpentanoate. (R)-2,3-Dihydroxy-3-methylpentanoate + NADP+ <=> (R)-3-Hydroxy-3-methyl-2-oxopentanoate + NADPH + H+ (R05068, EC 1.1.1.86). Catalysed by ketol-acid reductoisomerase: ilvC.
9) (R)-2,3-Dihydroxy-3-methylpentanoate <=> (S)-3-Methyl-2-oxopentanoic acid. (R)-2,3-Dihydroxy-3-methylpentanoate <=> (S)-3-Methyl-2-oxopentanoic acid + H2O (R05070, EC 4.2.1.9). Catalysed by dihydroxy-acid dehydratase: ilvD.
10) (S)-3-Methyl-2-oxopentanoic acid <=> L-Isoleucine. L-Isoleucine + 2-Oxoglutarate <=> (S)-3-Methyl-2-oxopentanoic acid + L-Glutamate (R02199, EC 2.6.1.42). Catalysed by branched-chain amino acid aminotransferase: FUAX_11600, FUAX_32330.

Reaction sequence 2:
1) 5-Phospho-alpha-D-ribose 1-diphosphate <=> 1-(5-Phospho-D-ribosyl)-ATP. 1-(5-Phospho-D-ribosyl)-ATP + Diphosphate <=> ATP + 5-Phospho-alpha-D-ribose 1-diphosphate (R01071, EC 2.4.2.17). Catalysed by ATP phosphoribosyltransferase: hisG (FUAX_08190).
2) 1-(5-Phospho-D-ribosyl)-ATP <=> Phosphoribosyl-AMP. 1-(5-Phospho-D-ribosyl)-ATP + H2O <=> Phosphoribosyl-AMP + Diphosphate (R04035, EC 3.6.1.31). Catalysed by phosphoribosyl-AMP cyclohydrolase / phosphoribosyl-ATP pyrophosphohydrolase: hisI (FUAX_22560).
3) Phosphoribosyl-AMP <=> 5-(5-Phospho-D-ribosylaminoformimino)-1-(5-phosphoribosyl)-imidazole-4-carboxamide. Phosphoribosyl-AMP + H2O <=> 5-(5-Phospho-D-ribosylaminoformimino)-1-(5-phosphoribosyl)-imidazole-4-carboxamide (R04037, EC 3.5.4.19). Catalysed by phosphoribosyl-AMP cyclohydrolase / phosphoribosyl-ATP pyrophosphohydrolase: hisI.
4) 5-(5-Phospho-D-ribosylaminoformimino)-1-(5-phosphoribosyl)-imidazole-4-carboxamide <=> N-(5'-Phospho-D-1'-ribulosylformimino)-5-amino-1-(5''-phospho-D-ribosyl)-4-imidazolecarboxamide (R04640, EC 5.3.1.16). Catalysed by phosphoribosylformimino-5-aminoimidazole carboxamide ribotide isomerase: hisA_1 (FUAX_01150), hisA_2 (FUAX_22590).
5) N-(5'-Phospho-D-1'-ribulosylformimino)-5-amino-1-(5''-phospho-D-ribosyl)-4-imidazolecarboxamide <=> D-erythro-1-(Imidazol-4-yl)glycerol 3-phosphate. N-(5'-Phospho-D-1'-ribulosylformimino)-5-amino-1-(5''-phospho-D-ribosyl)-4-imidazolecarboxamide + L-Glutamine <=> D-erythro-1-(Imidazol-4-yl)glycerol 3-phosphate + 1-(5'-Phosphoribosyl)-5-amino-4-imidazolecarboxamide + L-Glutamate (R04558, EC 4.3.2.10). Catalysed by imidazole glycerol-phosphate synthase subunit HisF: hisF (FUAX_22570); imidazole glycerol-phosphate synthase subunit HisH: hisH (FUAX_22600).
6) D-erythro-1-(Imidazol-4-yl)glycerol 3-phosphate <=> 3-(Imidazol-4-yl)-2-oxopropyl phosphate. D-erythro-1-(Imidazol-4-yl)glycerol 3-phosphate <=> 3-(Imidazol-4-yl)-2-oxopropyl phosphate + H2O (R03457, EC 4.2.1.19). Catalysed by imidazoleglycerol-phosphate dehydratase / histidinol-phosphatase: FUAX_08220.
7) 3-(Imidazol-4-yl)-2-oxopropyl phosphate <=> L-Histidinol phosphate. L-Histidinol phosphate + 2-Oxoglutarate <=> 3-(Imidazol-4-yl)-2-oxopropyl phosphate + L-Glutamate (R03243, EC 2.6.1.9). Catalysed by histidinol-phosphate aminotransferase: hisC_1 (FUAX_08210), hisC_2 (FUAX_35930).
8) L-Histidinol phosphate <=> L-Histidinol. L-Histidinol phosphate + H2O <=> L-Histidinol + Orthophosphate (R03013, EC 3.1.3.15). Catalysed by imidazoleglycerol-phosphate dehydratase / histidinol-phosphatase: FUAX_08220.
9) L-Histidinol <=> L-Histidinal. L-Histidinol + NAD+ <=> L-Histidinal + NADH + H+ (R03012, EC 1.1.1.23). Catalysed by histidinol dehydrogenase: hisD (FUAX_08200).
10) L-Histidinal <=> L-Histidine. L-Histidinal + H2O + NAD+ <=> L-Histidine + NADH + H+ (R01163, EC 1.1.1.23). Catalysed by histidinol dehydrogenase: hisD.

Reaction sequence 3:
1) L-Aspartate <=> 4-Phospho-L-aspartate. ATP + L-Aspartate <=> ADP + 4-Phospho-L-aspartate (R00480, EC 2.7.2.4). Catalysed by aspartate kinase: FUAX_01290, lysC (FUAX_10860); bifunctional aspartokinase / homoserine dehydrogenase 1: thrA (FUAX_38080).
2) 4-Phospho-L-aspartate <=> L-Aspartate 4-semialdehyde. L-Aspartate 4-semialdehyde + Orthophosphate + NADP+ <=> 4-Phospho-L-aspartate + NADPH + H+ (R02291, EC 1.2.1.11). Catalysed by aspartate-semialdehyde dehydrogenase: asd (FUAX_06380).
3) L-Aspartate 4-semialdehyde <=> (2S,4S)-4-Hydroxy-2,3,4,5-tetrahydrodipicolinate. L-Aspartate 4-semialdehyde + Pyruvate <=> (2S,4S)-4-Hydroxy-2,3,4,5-tetrahydrodipicolinate + H2O (R10147, EC 4.3.3.7). Catalysed by 4-hydroxy-tetrahydrodipicolinate synthase: dapA (FUAX_25210).
4) (2S,4S)-4-Hydroxy-2,3,4,5-tetrahydrodipicolinate <=> 2,3,4,5-Tetrahydrodipicolinate. 2,3,4,5-Tetrahydrodipicolinate + NAD+ + H2O <=> (2S,4S)-4-Hydroxy-2,3,4,5-tetrahydrodipicolinate + NADH + H+ (R04198, EC 1.17.1.8). Catalysed by 4-hydroxy-tetrahydrodipicolinate reductase: dapB (FUAX_16250). Alternatively: 2,3,4,5-Tetrahydrodipicolinate + NADP+ + H2O <=> (2S,4S)-4-Hydroxy-2,3,4,5-tetrahydrodipicolinate + NADPH + H+ (R04199, EC 1.17.1.8). Catalysed by 4-hydroxy-tetrahydrodipicolinate reductase: dapB.
5) 2,3,4,5-Tetrahydrodipicolinate <=> LL-2,6-Diaminoheptanedioate. LL-2,6-Diaminoheptanedioate + 2-Oxoglutarate <=> 2,3,4,5-Tetrahydrodipicolinate + L-Glutamate + H2O (R07613, EC 2.6.1.83). Catalysed by LL-diaminopimelate aminotransferase: FUAX_14920.
6) LL-2,6-Diaminoheptanedioate <=> meso-2,6-Diaminoheptanedioate (R02735, EC 5.1.1.7). Catalysed by diaminopimelate epimerase: dapF (FUAX_03580).
7) meso-2,6-Diaminoheptanedioate <=> L-Lysine. meso-2,6-Diaminoheptanedioate <=> L-Lysine + CO2 (R00451, EC 4.1.1.20). Catalysed by diaminopimelate decarboxylase: FUAX_01260, FUAX_43140.

Reaction sequence 4:
1) L-Glutamyl-tRNA(Glu) <=> (S)-4-Amino-5-oxopentanoate. L-Glutamyl-tRNA(Glu) + NADPH + H+ <=> (S)-4-Amino-5-oxopentanoate + tRNA(Glu) + NADP+ (R04109, EC 1.2.1.70). Catalysed by glutamyl-tRNA reductase: hemA (FUAX_37160).
2) (S)-4-Amino-5-oxopentanoate <=> 5-Aminolevulinate. 5-Aminolevulinate <=> (S)-4-Amino-5-oxopentanoate (R02272, EC 5.4.3.8). Catalysed by glutamate-1-semialdehyde 2,1-aminomutase: hemL (FUAX_08320).
3) 5-Aminolevulinate <=> Porphobilinogen. 2 5-Aminolevulinate <=> Porphobilinogen + 2 H2O (R00036, EC 4.2.1.24). Catalysed by porphobilinogen synthase: hemB (FUAX_30940).
4) Porphobilinogen <=> Hydroxymethylbilane. 4 Porphobilinogen + H2O <=> Hydroxymethylbilane + 4 Ammonia (R00084, EC 2.5.1.61). Catalysed by hydroxymethylbilane synthase: hemC (FUAX_34410).
5) Hydroxymethylbilane <=> Uroporphyrinogen III. Hydroxymethylbilane <=> Uroporphyrinogen III + H2O (R03165, EC 4.2.1.75). Catalysed by uroporphyrinogen-III synthase: FUAX_03710.
6) Uroporphyrinogen III <=> Precorrin 2. 2 S-Adenosyl-L-methionine + Uroporphyrinogen III <=> 2 S-Adenosyl-L-homocysteine + Precorrin 2 (R03194, EC 2.1.1.107). Catalysed by uroporphyrin-III C-methyltransferase / precorrin-2 dehydrogenase / sirohydrochlorin ferrochelatase: FUAX_13660.
7) Precorrin 2 <=> Sirohydrochlorin. Precorrin 2 + NAD+ <=> Sirohydrochlorin + NADH + H+ (R03947, EC 1.3.1.76). Catalysed by uroporphyrin-III C-methyltransferase / precorrin-2 dehydrogenase / sirohydrochlorin ferrochelatase: FUAX_13660; precorrin-2 dehydrogenase: FUAX_13670.
8) Sirohydrochlorin <=> Siroheme. Siroheme + 2 H+ <=> Fe2+ + Sirohydrochlorin (R02864, EC 4.99.1.4). Catalysed by uroporphyrin-III C-methyltransferase / precorrin-2 dehydrogenase / sirohydrochlorin ferrochelatase: FUAX_13660.

Reaction sequence 5:
1) Chorismate <=> Anthranilate. Chorismate + Ammonia <=> Anthranilate + Pyruvate + H2O (R00985, EC 4.1.3.27). Catalysed by anthranilate synthase component I: trpE (FUAX_22680); anthranilate synthase component II: FUAX_22670. Alternatively: Chorismate + L-Glutamine <=> Anthranilate + Pyruvate + L-Glutamate (R00986, EC 4.1.3.27). Catalysed by anthranilate synthase component I: trpE; anthranilate synthase component II: FUAX_22670.
2) Anthranilate <=> N-(5-Phospho-D-ribosyl)anthranilate. N-(5-Phospho-D-ribosyl)anthranilate + Diphosphate <=> Anthranilate + 5-Phospho-alpha-D-ribose 1-diphosphate (R01073, EC 2.4.2.18). Catalysed by anthranilate phosphoribosyltransferase: trpD (FUAX_22660).
3) N-(5-Phospho-D-ribosyl)anthranilate <=> 1-(2-Carboxyphenylamino)-1-deoxy-D-ribulose 5-phosphate (R03509, EC 5.3.1.24). Catalysed by phosphoribosylanthranilate isomerase: FUAX_19750, trpF (FUAX_22640).
4) 1-(2-Carboxyphenylamino)-1-deoxy-D-ribulose 5-phosphate <=> Indoleglycerol phosphate. 1-(2-Carboxyphenylamino)-1-deoxy-D-ribulose 5-phosphate <=> Indoleglycerol phosphate + CO2 + H2O (R03508, EC 4.1.1.48). Catalysed by indole-3-glycerol phosphate synthase: trpC (FUAX_22650).
5) Indoleglycerol phosphate <=> L-Tryptophan. L-Serine + Indoleglycerol phosphate <=> L-Tryptophan + D-Glyceraldehyde 3-phosphate + H2O (R02722, EC 4.2.1.20). Catalysed by tryptophan synthase alpha chain: trpA (FUAX_22620); tryptophan synthase beta chain: trpB2 (FUAX_00570), trpB (FUAX_22630).

Reaction sequence 6:
1) L-Aspartate <=> 4-Phospho-L-aspartate. Reaction R00480 (FUAX_01290, lysC, thrA), as in step 1 of reaction sequence 3.
2) 4-Phospho-L-aspartate <=> L-Aspartate 4-semialdehyde. Reaction R02291 (asd), as in step 2 of reaction sequence 3.
3) L-Aspartate 4-semialdehyde <=> L-Homoserine. L-Homoserine + NAD+ <=> L-Aspartate 4-semialdehyde + NADH + H+ (R01773, EC 1.1.1.3). Catalysed by bifunctional aspartokinase / homoserine dehydrogenase 1: thrA. Alternatively: L-Homoserine + NADP+ <=> L-Aspartate 4-semialdehyde + NADPH + H+ (R01775, EC 1.1.1.3). Catalysed by bifunctional aspartokinase / homoserine dehydrogenase 1: thrA.
4) L-Homoserine <=> O-Phospho-L-homoserine. ATP + L-Homoserine <=> ADP + O-Phospho-L-homoserine (R01771, EC 2.7.1.39). Catalysed by homoserine kinase: thrB_1 (FUAX_38090); homoserine kinase type II: thrB_2 (FUAX_46730).
5) O-Phospho-L-homoserine <=> L-Threonine. O-Phospho-L-homoserine + H2O <=> L-Threonine + Orthophosphate (R01466, EC 4.2.3.1). Catalysed by threonine synthase: FUAX_38100.

Reaction sequence 7:
1) 3-Methyl-2-oxobutanoic acid + Acetyl-CoA <=> alpha-Isopropylmalate. alpha-Isopropylmalate + CoA <=> Acetyl-CoA + 3-Methyl-2-oxobutanoic acid + H2O (R01213, EC 2.3.3.13). Catalysed by 2-isopropylmalate synthase: leuA (FUAX_03860).
2) alpha-Isopropylmalate <=> (2R,3S)-3-Isopropylmalate. alpha-Isopropylmalate <=> 2-Isopropylmaleate + H2O (R03968, EC 4.2.1.33). Catalysed by 3-isopropylmalate/(R)-2-methylmalate dehydratase large subunit: leuC (FUAX_03870); 3-isopropylmalate/(R)-2-methylmalate dehydratase small subunit: FUAX_03880. Then: (2R,3S)-3-Isopropylmalate <=> 2-Isopropylmaleate + H2O (R04001, EC 4.2.1.33). Catalysed by 3-isopropylmalate/(R)-2-methylmalate dehydratase large subunit: leuC; 3-isopropylmalate/(R)-2-methylmalate dehydratase small subunit: FUAX_03880.
3) (2R,3S)-3-Isopropylmalate => 4-Methyl-2-oxopentanoate. (2R,3S)-3-Isopropylmalate + NAD+ <=> (2S)-2-Isopropyl-3-oxosuccinate + NADH + H+ (R04426, EC 1.1.1.85). Catalysed by 3-isopropylmalate dehydrogenase: leuB_2 (FUAX_03890). Then: 4-Methyl-2-oxopentanoate + CO2 <=> (2S)-2-Isopropyl-3-oxosuccinate (R01652). Non-enzymatic.

Reaction sequence 8:
1) D-Glucose 1-phosphate <=> dTDP-glucose. dTTP + D-Glucose 1-phosphate <=> Diphosphate + dTDP-glucose (R02328, EC 2.7.7.24). Catalysed by glucose-1-phosphate thymidylyltransferase: FUAX_03810, rfbA (FUAX_25010).
2) dTDP-glucose <=> dTDP-4-oxo-6-deoxy-D-glucose. dTDP-glucose <=> dTDP-4-oxo-6-deoxy-D-glucose + H2O (R06513, EC 4.2.1.46). Catalysed by dTDP-glucose 4,6-dehydratase: FUAX_24790, rfbB (FUAX_25000).
3) dTDP-4-oxo-6-deoxy-D-glucose <=> dTDP-4-dehydro-beta-L-rhamnose (R06514, EC 5.1.3.13). Catalysed by dTDP-4-dehydrorhamnose 3,5-epimerase: rmlC (FUAX_06050).
4) dTDP-4-dehydro-beta-L-rhamnose <=> dTDP-L-rhamnose. dTDP-L-rhamnose + NADP+ <=> dTDP-4-dehydro-beta-L-rhamnose + NADPH + H+ (R02777, EC 1.1.1.133). Catalysed by dTDP-4-dehydrorhamnose reductase: FUAX_07980.

Reaction sequence 9:
1) Lycopene <=> gamma-Carotene (R05341, EC 5.5.1.19). Catalysed by lycopene beta-cyclase: FUAX_35500.
2) gamma-Carotene <=> beta-Carotene (R03824, EC 5.5.1.19). Catalysed by lycopene beta-cyclase: FUAX_35500.
3) beta-Carotene <=> beta-Cryptoxanthin. beta-Carotene + 2 Reduced ferredoxin + H+ + Oxygen <=> beta-Cryptoxanthin + 2 Oxidized ferredoxin + H2O (R07558, EC 1.14.15.24). Catalysed by beta-carotene 3-hydroxylase: crtZ (FUAX_08040).
4) beta-Cryptoxanthin <=> Zeaxanthin. beta-Cryptoxanthin + 2 Reduced ferredoxin + H+ + Oxygen <=> Zeaxanthin + 2 Oxidized ferredoxin + H2O (R07559, EC 1.14.15.24). Catalysed by beta-carotene 3-hydroxylase: crtZ.

Reaction sequence 10:
1) L-Serine <=> O-Acetyl-L-serine. L-Serine + Acetyl-CoA <=> O-Acetyl-L-serine + CoA (R00586, EC 2.3.1.30). Catalysed by serine O-acetyltransferase: FUAX_36500.
2) O-Acetyl-L-serine + Hydrogen sulfide <=> L-Cysteine. O-Acetyl-L-serine + Hydrogen sulfide <=> L-Cysteine + Acetate (R00897, EC 2.5.1.47). Catalysed by cysteine synthase: cysK (FUAX_37800).

Reaction sequence 11 (genes listed for only part of it):
1) L-Glutamate <=> L-Glutamyl-tRNA(Glu). tRNA(Glu) + L-Glutamate + ATP <=> L-Glutamyl-tRNA(Glu) + Diphosphate + AMP (R05578, EC 6.1.1.17). Catalysed by glutamyl-tRNA synthetase: gluQ (FUAX_23240), gltX (FUAX_36490).
2) L-Glutamyl-tRNA(Glu) <=> (S)-4-Amino-5-oxopentanoate. Reaction R04109 (hemA), as in step 1 of reaction sequence 4.
3) (S)-4-Amino-5-oxopentanoate <=> 5-Aminolevulinate. Reaction R02272 (hemL), as in step 2 of reaction sequence 4.
4) 5-Aminolevulinate <=> Porphobilinogen. Reaction R00036 (hemB), as in step 3 of reaction sequence 4.
5) Porphobilinogen <=> Hydroxymethylbilane. Reaction R00084 (hemC), as in step 4 of reaction sequence 4.
6) Hydroxymethylbilane <=> Uroporphyrinogen III. Reaction R03165 (FUAX_03710), as in step 5 of reaction sequence 4.
7) Uroporphyrinogen III <=> Coproporphyrinogen III. Uroporphyrinogen III <=> Coproporphyrinogen III + 4 CO2 (R03197, EC 4.1.1.37). Catalysed by uroporphyrinogen decarboxylase: hemE (FUAX_10190).
8) Coproporphyrinogen III <=> Protoporphyrinogen IX. Coproporphyrinogen III + 2 S-Adenosyl-L-methionine <=> Protoporphyrinogen IX + 2 CO2 + 2 L-Methionine + 2 5'-Deoxyadenosine (R06895, EC 1.3.98.3). Catalysed by oxygen-independent coproporphyrinogen III oxidase: hemN_2 (FUAX_11150).
9) Protoporphyrinogen IX => Protoporphyrin. Reaction R03222 or R09489 or R12605. No gene is listed for this step.
10) Protoporphyrin <=> Heme. Protoporphyrin + Fe2+ <=> Heme + 2 H+ (R00310, EC 4.98.1.1). Catalysed by protoporphyrin/coproporphyrin ferrochelatase: hemH (FUAX_04160).

Reaction sequence 12 (genes listed for only part of it):
1) GTP <=> 2,5-Diamino-6-(5-phospho-D-ribosylamino)pyrimidin-4(3H)-one. GTP + 4 H2O <=> Formate + 2,5-Diamino-6-(5-phospho-D-ribosylamino)pyrimidin-4(3H)-one + 2 Orthophosphate (R00425, EC 3.5.4.25). Catalysed by 3,4-dihydroxy 2-butanone 4-phosphate synthase / GTP cyclohydrolase II: ribBA (FUAX_11820).
2) 2,5-Diamino-6-(5-phospho-D-ribosylamino)pyrimidin-4(3H)-one <=> 5-Amino-6-(5'-phosphoribosylamino)uracil. 2,5-Diamino-6-(5-phospho-D-ribosylamino)pyrimidin-4(3H)-one + H2O <=> 5-Amino-6-(5'-phosphoribosylamino)uracil + Ammonia (R03459, EC 3.5.4.26). Catalysed by diaminohydroxyphosphoribosylaminopyrimidine deaminase / 5-amino-6-(5-phosphoribosylamino)uracil reductase: ribD (FUAX_34750).
3) 5-Amino-6-(5'-phosphoribosylamino)uracil <=> 5-Amino-6-(5'-phospho-D-ribitylamino)uracil. 5-Amino-6-(5'-phospho-D-ribitylamino)uracil + NADP+ <=> 5-Amino-6-(5'-phosphoribosylamino)uracil + NADPH + H+ (R03458, EC 1.1.1.193). Catalysed by diaminohydroxyphosphoribosylaminopyrimidine deaminase / 5-amino-6-(5-phosphoribosylamino)uracil reductase: ribD.
4) 5-Amino-6-(5'-phospho-D-ribitylamino)uracil <=> 5-Amino-6-(1-D-ribitylamino)uracil. Reaction R07280. No gene is listed for this step.
5) New starting compound: D-Ribulose 5-phosphate <=> L-3,4-Dihydroxybutan-2-one 4-phosphate. D-Ribulose 5-phosphate <=> L-3,4-Dihydroxybutan-2-one 4-phosphate + Formate (R07281, EC 4.1.99.12). Catalysed by 3,4-dihydroxy 2-butanone 4-phosphate synthase: ribB (FUAX_48490); 3,4-dihydroxy 2-butanone 4-phosphate synthase / GTP cyclohydrolase II: ribBA.
6) 5-Amino-6-(1-D-ribitylamino)uracil + L-3,4-Dihydroxybutan-2-one 4-phosphate <=> 6,7-Dimethyl-8-(D-ribityl)lumazine. 5-Amino-6-(1-D-ribitylamino)uracil + L-3,4-Dihydroxybutan-2-one 4-phosphate <=> 6,7-Dimethyl-8-(D-ribityl)lumazine + 2 H2O + Orthophosphate (R04457, EC 2.5.1.78). Catalysed by 6,7-dimethyl-8-ribityllumazine synthase: ribH (FUAX_01300).
7) 6,7-Dimethyl-8-(D-ribityl)lumazine <=> Riboflavin. 2 6,7-Dimethyl-8-(D-ribityl)lumazine <=> Riboflavin + 5-Amino-6-(1-D-ribitylamino)uracil (R00066, EC 2.5.1.9). Catalysed by riboflavin synthase: ribE (FUAX_35240).
8) Riboflavin <=> FMN. ATP + Riboflavin <=> ADP + FMN (R00549, EC 2.7.1.26). Catalysed by riboflavin kinase / FMN adenylyltransferase: ribF (FUAX_16340).
9) FMN <=> FAD. ATP + FMN <=> Diphosphate + FAD (R00161, EC 2.7.7.2). Catalysed by riboflavin kinase / FMN adenylyltransferase: ribF.

Reaction sequence 13 (genes listed for only part of it):
1) Chorismate <=> Isochorismate (R01717, EC 5.4.4.2). Catalysed by isochorismate synthase: FUAX_27930.
2) Isochorismate <=> 2-Succinyl-5-enolpyruvyl-6-hydroxy-3-cyclohexene-1-carboxylate. Isochorismate + 2-Oxoglutarate <=> 2-Succinyl-5-enolpyruvyl-6-hydroxy-3-cyclohexene-1-carboxylate + CO2 (R08165, EC 2.2.1.9). Catalysed by 2-succinyl-5-enolpyruvyl-6-hydroxy-3-cyclohexene-1-carboxylate synthase: menD (FUAX_14580).
3) 2-Succinyl-5-enolpyruvyl-6-hydroxy-3-cyclohexene-1-carboxylate <=> (1R,6R)-6-Hydroxy-2-succinylcyclohexa-2,4-diene-1-carboxylate. Reaction R08166. No gene is listed for this step.
4) (1R,6R)-6-Hydroxy-2-succinylcyclohexa-2,4-diene-1-carboxylate <=> 2-Succinylbenzoate. 2-Succinylbenzoate + H2O <=> (1R,6R)-6-Hydroxy-2-succinylcyclohexa-2,4-diene-1-carboxylate (R04031, EC 4.2.1.113). Catalysed by o-succinylbenzoate synthase: menC (FUAX_15800).
5) 2-Succinylbenzoate <=> 2-Succinylbenzoyl-CoA. ATP + 2-Succinylbenzoate + CoA <=> AMP + Diphosphate + 2-Succinylbenzoyl-CoA (R04030, EC 6.2.1.26). Catalysed by o-succinylbenzoate---CoA ligase: FUAX_14600.
6) 2-Succinylbenzoyl-CoA <=> 1,4-Dihydroxy-2-naphthoyl-CoA. 2-Succinylbenzoyl-CoA <=> 1,4-Dihydroxy-2-naphthoyl-CoA + H2O (R07263, EC 4.1.3.36). Catalysed by naphthoate synthase: menB (FUAX_14590).
7) 1,4-Dihydroxy-2-naphthoyl-CoA <=> 1,4-Dihydroxy-2-naphthoate. 1,4-Dihydroxy-2-naphthoyl-CoA + H2O <=> 1,4-Dihydroxy-2-naphthoate + CoA (R07262, EC 3.1.2.28). Catalysed by 1,4-dihydroxy-2-naphthoyl-CoA hydrolase: FUAX_27920.
8) 1,4-Dihydroxy-2-naphthoate + all-trans-Polyprenyl diphosphate <=> Demethylmenaquinol. all-trans-Polyprenyl diphosphate + 1,4-Dihydroxy-2-naphthoate <=> Demethylmenaquinol + Diphosphate + CO2 (R10757, EC 2.5.1.74). Catalysed by 1,4-dihydroxy-2-naphthoate polyprenyltransferase: menA (FUAX_06630).
9) Demethylmenaquinol <=> Menaquinol. Demethylmenaquinol + S-Adenosyl-L-methionine <=> Menaquinol + S-Adenosyl-L-homocysteine (R09736, EC 2.1.1.163). Catalysed by demethylmenaquinone methyltransferase / 2-methoxy-6-polyprenyl-1,4-benzoquinol methylase: menG (FUAX_35810).

Reaction sequence 14 (genes listed for only part of it):
1) D-Glyceraldehyde 3-phosphate + Pyruvate <=> 1-Deoxy-D-xylulose 5-phosphate. Pyruvate + D-Glyceraldehyde 3-phosphate <=> 1-Deoxy-D-xylulose 5-phosphate + CO2 (R05636, EC 2.2.1.7). Catalysed by 1-deoxy-D-xylulose-5-phosphate synthase: dxs (FUAX_11690).
2) 1-Deoxy-D-xylulose 5-phosphate <=> 2-C-Methyl-D-erythritol 4-phosphate. 2-C-Methyl-D-erythritol 4-phosphate + NADP+ <=> 1-Deoxy-D-xylulose 5-phosphate + NADPH + H+ (R05688, EC 1.1.1.267). Catalysed by 1-deoxy-D-xylulose-5-phosphate reductoisomerase: dxr (FUAX_14240).
3) 2-C-Methyl-D-erythritol 4-phosphate <=> 4-(Cytidine 5'-diphospho)-2-C-methyl-D-erythritol. 2-C-Methyl-D-erythritol 4-phosphate + CTP <=> 4-(Cytidine 5'-diphospho)-2-C-methyl-D-erythritol + Diphosphate (R05633, EC 2.7.7.60). Catalysed by 2-C-methyl-D-erythritol 4-phosphate cytidylyltransferase: ispD (FUAX_31860).
4) 4-(Cytidine 5'-diphospho)-2-C-methyl-D-erythritol <=> 2-Phospho-4-(cytidine 5'-diphospho)-2-C-methyl-D-erythritol. 4-(Cytidine 5'-diphospho)-2-C-methyl-D-erythritol + ATP <=> 2-Phospho-4-(cytidine 5'-diphospho)-2-C-methyl-D-erythritol + ADP (R05634, EC 2.7.1.148). Catalysed by 4-diphosphocytidyl-2-C-methyl-D-erythritol kinase: ispE (FUAX_34030).
5) 2-Phospho-4-(cytidine 5'-diphospho)-2-C-methyl-D-erythritol <=> 2-C-Methyl-D-erythritol 2,4-cyclodiphosphate. 2-Phospho-4-(cytidine 5'-diphospho)-2-C-methyl-D-erythritol <=> 2-C-Methyl-D-erythritol 2,4-cyclodiphosphate + CMP (R05637, EC 4.6.1.12). Catalysed by 2-C-methyl-D-erythritol 2,4-cyclodiphosphate synthase: ispF (FUAX_37070).
6) 2-C-Methyl-D-erythritol 2,4-cyclodiphosphate <=> 1-Hydroxy-2-methyl-2-butenyl 4-diphosphate. 2-C-Methyl-D-erythritol 2,4-cyclodiphosphate + 2 Reduced ferredoxin <=> 1-Hydroxy-2-methyl-2-butenyl 4-diphosphate + H2O + 2 Oxidized ferredoxin (R08689, EC 1.17.7.1). Catalysed by (E)-4-hydroxy-3-methylbut-2-enyl-diphosphate synthase: ispG (FUAX_28550). Alternatively: 1-Hydroxy-2-methyl-2-butenyl 4-diphosphate + H2O + Oxidized flavodoxin <=> 2-C-Methyl-D-erythritol 2,4-cyclodiphosphate + Reduced flavodoxin (R10859, EC 1.17.7.3). Catalysed by (E)-4-hydroxy-3-methylbut-2-enyl-diphosphate synthase: ispG.
7) 1-Hydroxy-2-methyl-2-butenyl 4-diphosphate <=> Isopentenyl diphosphate. 1-Hydroxy-2-methyl-2-butenyl 4-diphosphate + 2 Reduced ferredoxin + 2 H+ <=> Isopentenyl diphosphate + 2 Oxidized ferredoxin + H2O (R05884, EC 1.17.7.4). Catalysed by 4-hydroxy-3-methylbut-2-en-1-yl diphosphate reductase: ispH_1 (FUAX_08050), ispH_2 (FUAX_11030).
8) Isopentenyl diphosphate <=> Dimethylallyl diphosphate. Reaction R01123. No gene is listed for this step.

Reaction sequence 15 (genes listed for only part of it):
1) Phosphoenolpyruvate + D-Erythrose 4-phosphate <=> 2-Dehydro-3-deoxy-D-arabino-heptonate 7-phosphate. Reaction R01826. No gene is listed for this step.
2) 2-Dehydro-3-deoxy-D-arabino-heptonate 7-phosphate <=> 3-Dehydroquinate. 2-Dehydro-3-deoxy-D-arabino-heptonate 7-phosphate <=> 3-Dehydroquinate + Orthophosphate (R03083, EC 4.2.3.4). Catalysed by 3-dehydroquinate synthase: aroB (FUAX_30350).
3) 3-Dehydroquinate <=> 3-Dehydroshikimate. 3-Dehydroquinate <=> 3-Dehydroshikimate + H2O (R03084, EC 4.2.1.10). Catalysed by 3-dehydroquinate dehydratase II: aroQ (FUAX_11750).
4) 3-Dehydroshikimate <=> Shikimate. Reaction R02413. No gene is listed for this step.
5) Shikimate <=> Shikimate 3-phosphate. ATP + Shikimate <=> ADP + Shikimate 3-phosphate (R02412, EC 2.7.1.71). Catalysed by shikimate kinase: aroK (FUAX_03630).
6) Shikimate 3-phosphate <=> 5-O-(1-Carboxyvinyl)-3-phosphoshikimate. Phosphoenolpyruvate + Shikimate 3-phosphate <=> Orthophosphate + 5-O-(1-Carboxyvinyl)-3-phosphoshikimate (R03460, EC 2.5.1.19). Catalysed by 3-phosphoshikimate 1-carboxyvinyltransferase: aroA (FUAX_30330).
7) 5-O-(1-Carboxyvinyl)-3-phosphoshikimate <=> Chorismate. 5-O-(1-Carboxyvinyl)-3-phosphoshikimate <=> Chorismate + Orthophosphate (R01714, EC 4.2.3.5). Catalysed by chorismate synthase: aroC (FUAX_27700).

Reaction sequence 16 (genes listed for only part of it):
1) Acetyl-CoA + Oxaloacetate <=> Citrate. Citrate + CoA <=> Acetyl-CoA + H2O + Oxaloacetate (R00351, EC 2.3.3.1, 2.3.3.5). Catalysed by citrate synthase: gltA (FUAX_14660), FUAX_22500.
2) Citrate <=> cis-Aconitate. Citrate <=> cis-Aconitate + H2O (R01325, EC 4.2.1.3). Catalysed by aconitate hydratase: FUAX_26860, acnA (FUAX_28970).
3) cis-Aconitate <=> Isocitrate. Isocitrate <=> cis-Aconitate + H2O (R01900, EC 4.2.1.3). Catalysed by aconitate hydratase: FUAX_26860, acnA.
4) Isocitrate <=> Glyoxylate. Reaction R00479. No gene is listed for this step.
5) Acetyl-CoA + Glyoxylate => (S)-Malate. Reaction R00472 or R00473 then R10612. No gene is listed for this step.
6) (S)-Malate <=> Oxaloacetate. (S)-Malate + NAD+ <=> Oxaloacetate + NADH + H+ (R00342, EC 1.1.1.37). Catalysed by malate dehydrogenase: mdh (FUAX_36120).

Reaction sequence 17 (genes listed for only part of it):
1) L-Valine <=> 3-Methyl-2-oxobutanoic acid. Reaction R01214 (FUAX_11600, FUAX_32330), as in step 5 of reaction sequence 1.
2) 3-Methyl-2-oxobutanoic acid <=> 2-Dehydropantoate. 5,10-Methylenetetrahydrofolate + 3-Methyl-2-oxobutanoic acid + H2O <=> Tetrahydrofolate + 2-Dehydropantoate (R01226, EC 2.1.2.11). Catalysed by 3-methyl-2-oxobutanoate hydroxymethyltransferase: panB (FUAX_00810).
3) 2-Dehydropantoate <=> (R)-Pantoate. Reaction R02472. No gene is listed for this step.
4) New starting compound: L-Aspartate <=> beta-Alanine. L-Aspartate <=> beta-Alanine + CO2 (R00489, EC 4.1.1.11, 4.1.1.15). Catalysed by aspartate 1-decarboxylase: panD (FUAX_01100); glutamate decarboxylase: gadB (FUAX_39380).
5) (R)-Pantoate + beta-Alanine <=> Pantothenate. ATP + (R)-Pantoate + beta-Alanine <=> AMP + Diphosphate + Pantothenate (R02473, EC 6.3.2.1). Catalysed by pantoate--beta-alanine ligase: panC (FUAX_01110).

Reaction sequence 18 (genes listed for only part of it):
1) Ammonia <=> L-Glutamine. ATP + L-Glutamate + Ammonia <=> ADP + Orthophosphate + L-Glutamine (R00253, EC 6.3.1.2). Catalysed by glutamine synthetase: glnA (FUAX_24090).
2) L-Glutamine <=> Carbamoyl phosphate. 2 ATP + L-Glutamine + HCO3- + H2O <=> 2 ADP + Orthophosphate + L-Glutamate + Carbamoyl phosphate (R00575, EC 6.3.5.5). Catalysed by carbamoyl-phosphate synthase large subunit: carB (FUAX_04060); carbamoyl-phosphate synthase small subunit: carA (FUAX_33530).
3) Carbamoyl phosphate <=> L-Citrulline. Reaction R01398. No gene is listed for this step.
4) L-Citrulline <=> N-(L-Arginino)succinate. ATP + L-Citrulline + L-Aspartate <=> AMP + Diphosphate + N-(L-Arginino)succinate (R01954, EC 6.3.4.5). Catalysed by argininosuccinate synthase: FUAX_40030.
5) N-(L-Arginino)succinate <=> L-Arginine. N-(L-Arginino)succinate <=> Fumarate + L-Arginine (R01086, EC 4.3.2.1). Catalysed by argininosuccinate lyase: argH (FUAX_40050).
6) L-Arginine <=> CO2 + Ammonia. Reaction R13308. No gene is listed for this step.

Reaction sequence 19:
1) Chorismate <=> Prephenate (R01715, EC 5.4.99.5). Catalysed by chorismate mutase: FUAX_30360; chorismate mutase / prephenate dehydratase: pheA (FUAX_38110).
2) Prephenate <=> Phenylpyruvate. Prephenate <=> Phenylpyruvate + H2O + CO2 (R01373, EC 4.2.1.51). Catalysed by chorismate mutase / prephenate dehydratase: pheA.
3) Phenylpyruvate <=> L-Phenylalanine. L-Phenylalanine + 2-Oxoglutarate <=> Phenylpyruvate + L-Glutamate (R00694, EC 2.6.1.1, 2.6.1.9). Catalysed by aspartate aminotransferase: aspC1 (FUAX_04080); histidinol-phosphate aminotransferase: hisC_1, hisC_2.

Reaction sequence 20:
1) Dimethylallyl diphosphate + Isopentenyl diphosphate <=> Geranyl diphosphate. Dimethylallyl diphosphate + Isopentenyl diphosphate <=> Diphosphate + Geranyl diphosphate (R01658, EC 2.5.1.1). Catalysed by geranylgeranyl diphosphate synthase, type II: FUAX_09140.
2) Geranyl diphosphate + Isopentenyl diphosphate <=> trans,trans-Farnesyl diphosphate. Geranyl diphosphate + Isopentenyl diphosphate <=> Diphosphate + trans,trans-Farnesyl diphosphate (R02003, EC 2.5.1.10). Catalysed by geranylgeranyl diphosphate synthase, type II: FUAX_09140.
3) trans,trans-Farnesyl diphosphate + Isopentenyl diphosphate <=> Geranylgeranyl diphosphate. trans,trans-Farnesyl diphosphate + Isopentenyl diphosphate <=> Diphosphate + Geranylgeranyl diphosphate (R02061, EC 2.5.1.29). Catalysed by geranylgeranyl diphosphate synthase, type II: FUAX_09140.

Reaction sequence 21 (genes listed for only part of it):
1) D-Glucose 1-phosphate <=> ADP-glucose. Reaction R00948. No gene is listed for this step.
2) ADP-glucose <=> Amylose. ADP-glucose + Amylose <=> ADP + Amylose (R02421, EC 2.4.1.21). Catalysed by starch synthase: FUAX_01120.
3) Amylose <=> Starch (R02110, EC 2.4.1.18). Catalysed by 1,4-alpha-glucan branching enzyme: glgB (FUAX_36230).
4) Starch <=> Maltodextrin. Starch + n H2O <=> (n+1) Maltodextrin (R11261, EC 3.2.1.68). Catalysed by isoamylase: glgX-1 (FUAX_07780).
5) Maltodextrin <=> 1-alpha-D-[(1->4)-alpha-D-Glucosyl](n-1)-alpha-D-glucopyranoside. Reaction R01824. No gene is listed for this step.
6) 1-alpha-D-[(1->4)-alpha-D-Glucosyl](n-1)-alpha-D-glucopyranoside <=> alpha,alpha-Trehalose. Reaction R11256. No gene is listed for this step.

Reaction sequence 22 (genes listed for only part of it):
1) Lycopene <=> delta-Carotene. Reaction R06963. No gene is listed for this step.
2) delta-Carotene <=> alpha-Carotene (R06962, EC 5.5.1.19). Catalysed by lycopene beta-cyclase: FUAX_35500.
3) alpha-Carotene <=> Zeinoxanthin. alpha-Carotene + 2 Reduced ferredoxin + H+ + Oxygen <=> Zeinoxanthin + 2 Oxidized ferredoxin + H2O (R07530, EC 1.14.15.24). Catalysed by beta-carotene 3-hydroxylase: crtZ.
4) Zeinoxanthin <=> Lutein. Reaction R07531. No gene is listed for this step.

Further reactions:
3-Oxo-OPC8-CoA <=> OPC6-CoA. OPC6-CoA + Acetyl-CoA <=> CoA + 3-Oxo-OPC8-CoA (R07891, EC 2.3.1.16). Catalysed by acetyl-CoA acyltransferase: FUAX_36150.
3-Oxo-OPC6-CoA <=> OPC4-CoA. OPC4-CoA + Acetyl-CoA <=> CoA + 3-Oxo-OPC6-CoA (R07895, EC 2.3.1.16). Catalysed by acetyl-CoA acyltransferase: FUAX_36150.
3-Oxo-OPC4-CoA <=> (+)-7-Isojasmonic acid CoA. (+)-7-Isojasmonic acid CoA + Acetyl-CoA <=> CoA + 3-Oxo-OPC4-CoA (R07899, EC 2.3.1.16). Catalysed by acetyl-CoA acyltransferase: FUAX_36150.
15-cis-Phytoene <=> all-trans-Phytofluene. 15-cis-Phytoene + Acceptor <=> all-trans-Phytofluene + Reduced acceptor (R09692, EC 1.3.99.28, 1.3.99.29, 1.3.99.31). Catalysed by phytoene desaturase: crtI (FUAX_08070).
all-trans-Phytofluene <=> all-trans-zeta-Carotene. all-trans-Phytofluene + Acceptor <=> all-trans-zeta-Carotene + Reduced acceptor (R04787, EC 1.3.99.28, 1.3.99.29, 1.3.99.31). Catalysed by phytoene desaturase: crtI.
all-trans-zeta-Carotene <=> all-trans-Neurosporene. all-trans-zeta-Carotene + Reduced acceptor + Oxygen <=> all-trans-Neurosporene + 2 H2O + Acceptor (R04798, EC 1.3.99.26, 1.3.99.28, 1.3.99.31). Catalysed by phytoene desaturase: crtI.
all-trans-Neurosporene <=> Lycopene. all-trans-Neurosporene + Reduced acceptor + Oxygen <=> Lycopene + Acceptor + 2 H2O (R04800, EC 1.3.99.26, 1.3.99.31). Catalysed by phytoene desaturase: crtI.
Acetyl-CoA <=> Acetoacetyl-CoA. 2 Acetyl-CoA <=> CoA + Acetoacetyl-CoA (R00238, EC 2.3.1.16, 2.3.1.9). Catalysed by acetyl-CoA C-acetyltransferase: FUAX_13690; acetyl-CoA acyltransferase: FUAX_36150.
Glycine <=> L-Serine. 5,10-Methylenetetrahydrofolate + Glycine + H2O <=> Tetrahydrofolate + L-Serine (R00945, EC 2.1.2.1). Catalysed by glycine hydroxymethyltransferase: glyA (FUAX_37030).
Glycine <=> Ammonia. Glycine + Tetrahydrofolate + NAD+ <=> 5,10-Methylenetetrahydrofolate + Ammonia + CO2 + NADH + H+ (R01221, EC 1.4.1.27). Catalysed by glycine cleavage system P protein (glycine dehydrogenase): gcvP (FUAX_34910); dihydrolipoyl dehydrogenase: lpdA2 (FUAX_31170), lpdA1 (FUAX_36210); glycine cleavage system T protein (aminomethyltransferase): gcvT (FUAX_13270); glycine cleavage system H protein: gcvH (FUAX_37360).
2-Methoxy-6-all-trans-polyprenyl-1,4-benzoquinol <=> 5-Methoxy-2-methyl-3-(all-trans-polyprenyl)benzene-1,4-diol. S-Adenosyl-L-methionine + 2-Methoxy-6-all-trans-polyprenyl-1,4-benzoquinol <=> S-Adenosyl-L-homocysteine + 5-Methoxy-2-methyl-3-(all-trans-polyprenyl)benzene-1,4-diol (R09737, EC 2.1.1.201). Catalysed by demethylmenaquinone methyltransferase / 2-methoxy-6-polyprenyl-1,4-benzoquinol methylase: menG.
D-Fructose 6-phosphate <=> D-Mannose 6-phosphate. D-Mannose 6-phosphate <=> D-Fructose 6-phosphate (R00772, EC 5.3.1.8). Catalysed by mannose-6-phosphate isomerase: FUAX_21490.
D-Mannose 6-phosphate <=> D-Mannose 1-phosphate (R01818, EC 5.4.2.8). Catalysed by phosphomannomutase: FUAX_37850.
D-Mannose 1-phosphate <=> GDP-mannose. GTP + D-Mannose 1-phosphate <=> Diphosphate + GDP-mannose (R00885, EC 2.7.7.13). Catalysed by mannose-1-phosphate guanylyltransferase: FUAX_07950.
Indoleglycerol phosphate <=> Indole. Indoleglycerol phosphate <=> Indole + D-Glyceraldehyde 3-phosphate (R02340, EC 4.2.1.20). Catalysed by tryptophan synthase alpha chain: trpA; tryptophan synthase beta chain: trpB2, trpB.
L-Methionine <=> S-Adenosyl-L-methionine. Orthophosphate + Diphosphate + S-Adenosyl-L-methionine <=> ATP + L-Methionine + H2O (R00177, EC 2.5.1.6). Catalysed by S-adenosylmethionine synthetase: metK (FUAX_05490).
Phosphoenolpyruvate <=> 3-Phosphonopyruvate (R00661, EC 5.4.2.9). Catalysed by phosphoenolpyruvate phosphomutase / 2-hydroxyethylphosphonate cytidylyltransferase: FUAX_43910.

This pathway is Biosynthesis of secondary metabolites - Fulvitalea axinellae.
KEGG pathway fax01110
Class: Pathway map
